One subsystem of Recon2.2_FBC_trimmed_final (PhysiCelldFBA/dfba_sbml_models), a genome-scale metabolic model of an organism or community that the file does not name: 8 reactions and 3 genes.
The model file names no subsystems; reactions are grouped by the subsystem or pathway that their identifiers have in BiGG, VMH, KEGG or MetaCyc, so a group may be only a fragment of its pathway.

1. L-Glutamate 5-semialdehyde:NAD+ oxidoreductase Arginine and proline metabolism EC:1.5.1.12, EC 1.2.1.88
   L-glutamic 5-semialdehyde + H2O + NAD(1-) <-> L-glutamate(1-) + 2 H+ + NADH(2-)  (mitochondrion)
   Genes: HGNC_406

2. L-Glutamine:pyruvate aminotransferase Glutamate metabolism EC:2.6.1.15
   L-glutamine + pyruvate -> 2-oxoglutaramate + L-alanine  (cytoplasm)

3. L-Glutamine:pyruvate aminotransferase Glutamate metabolism EC:2.6.1.15
   L-glutamine + pyruvate -> 2-oxoglutaramate + L-alanine  (mitochondrion)

4. 2-Oxoglutaramate amidohydrolase Glutamate metabolism EC:3.5.1.3, EC 3.5.1.111
   2-oxoglutaramate + H2O -> 2-oxoglutarate(2-) + ammonium  (mitochondrion)
   Genes: HGNC_29878

5. RE0689
   H2O + dioxygen + spermidine(3+) -> N-(3-aminopropyl)-4-aminobutanal + hydrogen peroxide + ammonium  (extracellular space)
   Genes: HGNC_80

6. RE0691, EC 2.6.1.82
   4-ammoniobutanal <-> 1-pyrrolinium + H2O  (cytoplasm)

7. RE1898
   N-[(E)-4-ammoniobutylidene]propane-1,3-diaminium <-> trimethylenediaminium + 1-pyrrolinium  (cytoplasm)

8. RE1897, EC 2.5.1.46
   NAD(1-) + spermidine(3+) <-> N-[(E)-4-ammoniobutylidene]propane-1,3-diaminium + H+ + NADH(2-)  (cytoplasm)

Genes: HGNC_406, HGNC_29878, HGNC_80

Subsystem: UREA CYCLE